Histidine metabolism in Escherichia coli H730
Subsystem of AGORA2 Escherichia coli H730, a genome-scale metabolic model of Escherichia coli H730, version 2.01. It holds 16 reactions and 17 genes.

1. ATP phosphoribosyltransferase (ATPPRT), EC 2.4.2.17
   ATP + 5-Phospho-alpha-D-ribose 1-diphosphate → Diphosphate + 1-(5-Phosphoribosyl)-ATP  (cytosol)
   Genes: 656413.3.1859_1.peg

2. phosphoribosyl-ATP pyrophosphatase (PRATPP), EC 3.6.1.31
   Water + 1-(5-Phosphoribosyl)-ATP → proton + Diphosphate + 1-(5-Phosphoribosyl)-AMP  (cytosol)
   Genes: 656413.3.1852_5_4.peg

3. phosphoribosyl-AMP cyclohydrolase (PRAMPC), EC 3.5.4.19
   Water + 1-(5-Phosphoribosyl)-AMP → 1-(5-Phosphoribosyl)-5-[(5-phosphoribosylamino)methylideneamino]imidazole-4-carboxamide  (cytosol)
   Genes: 656413.3.1852_5_4.peg

4. 1-(5-phosphoribosyl)-5-[(5-phosphoribosylamino)methylideneamino)imidazole-4-carboxamide isomerase (PRMICI), EC 5.3.1.16
   1-(5-Phosphoribosyl)-5-[(5-phosphoribosylamino)methylideneamino]imidazole-4-carboxamide ⇌ 5-[(5-phospho-1-deoxyribulos-1-ylamino)methylideneamino]-1-(5-phosphoribosyl)imidazole-4-carboxamide  (cytosol)
   Genes: 656413.3.1854_6.peg

5. Imidazole-glycerol-3-phosphate synthase (IG3PS), EC 2.4.2.-
   L-glutamine + 5-[(5-phospho-1-deoxyribulos-1-ylamino)methylideneamino]-1-(5-phosphoribosyl)imidazole-4-carboxamide → 5-Amino-1-(5-Phospho-D-ribosyl)imidazole-4-carboxamide + D-erythro-1-(Imidazol-4-yl)glycerol 3-phosphate + L-glutamate + proton  (cytosol)
   Genes: 656413.3.1855_7.peg

6. imidazoleglycerol-phosphate dehydratase (IGPDH), EC 4.2.1.19
   D-erythro-1-(Imidazol-4-yl)glycerol 3-phosphate → Water + 3-(Imidazol-4-yl)-2-oxopropyl phosphate  (cytosol)
   Genes: 656413.3.1856_11_8.peg

7. Histidinol-phosphate aminotransferase (EC 2.6.1.9) (HSTPTr)
   2-Oxoglutarate + L-Histidinol phosphate ⇌ L-glutamate + 3-(Imidazol-4-yl)-2-oxopropyl phosphate  (cytosol)
   Genes: 656413.3.1857_9.peg

8. formimidoylglutamase (FGLU), EC 3.5.3.8
   N-Formimidoyl-L-glutamate + Water + proton → Formamide + L-glutamate  (cytosol)
   Genes: ESSG_RS09190

9. histidinol-phosphatase (HISTP), EC 3.1.3.15
   Water + L-Histidinol phosphate → L-Histidinol + hydrogenphosphate  (cytosol)
   Genes: 656413.3.1856_11_8.peg

10. histidinol dehydrogenase (HISTD), EC 1.1.1.23
   Water + L-Histidinol + 2 Nicotinamide adenine dinucleotide → 3 proton + L-histidine + 2 Nicotinamide adenine dinucleotide - reduced  (cytosol)
   Genes: 656413.3.1858_15.peg

11. Histidine Decarboxylase (HISDC), EC 4.1.1.22, 4.1.1.28
   proton + L-histidine → Carbon dioxide + Histamine  (cytosol)
   Genes: WP_001005593.1 or ESSG_RS09430

12. L-histidinol:NAD+ oxidoreductase (HISTDOX)
   L-Histidinol + Nicotinamide adenine dinucleotide ⇌ proton + L-Histidinal + Nicotinamide adenine dinucleotide - reduced  (cytosol)
   Genes: (WP_000009594.1 or ESSG_RS15135) or (ESSG_RS15135 or WP_000009594.1)

13. L-histidinal:NAD+ oxidoreductase (HISTLOX)
   Water + L-Histidinal + Nicotinamide adenine dinucleotide → 2 proton + L-histidine + Nicotinamide adenine dinucleotide - reduced  (cytosol)
   Genes: (WP_000009594.1 or ESSG_RS15135) or (ESSG_RS15135 or WP_000009594.1)

14. Imidazole Acetaldeyde Dehydrogenase (IMACTD), EC 1.2.1.3
   Water + imidazole-4-acetaldehyde + Nicotinamide adenine dinucleotide → 2 proton + imidazol-4-ylacetate + Nicotinamide adenine dinucleotide - reduced  (cytosol)
   Genes: WP_001405735.1 or WP_001075722.1 or WP_000153502.1

15. iad[c] amidohydrolase (INHINDH), EC 3.5.1.4
   Water + Indole-3-acetamide → indole-3-acetate + Ammonium  (cytosol)
   Genes: ESSG_RS21095

16. N-Formyl-L-aspartate amidohydrolase (NFASPAH)
   Water + N-Formyl-L-aspartate ⇌ L-aspartate + Formate  (cytosol)
   Genes: ESSG_RS03340

Genes: 656413.3.1859_1.peg, ESSG_RS09190, WP_001005593.1, ESSG_RS09430, 656413.3.1858_15.peg, WP_000009594.1, ESSG_RS15135, 656413.3.1856_11_8.peg, 656413.3.1857_9.peg, 656413.3.1855_7.peg, WP_001405735.1, WP_001075722.1, WP_000153502.1, ESSG_RS21095, ESSG_RS03340, 656413.3.1852_5_4.peg, 656413.3.1854_6.peg